Cardiolipin Biosynthesis CL(16:0/18:1(11Z)/18:2(9Z,12Z)/20:0) (SMP0081078, PW082094)

Organism: Arabidopsis thaliana
Category: Metabolite Pathway / Metabolic

Description:
Cardiolipin (CL) is an important component of the inner mitochondrial membrane, and it is essential for the optimal function of numerous enzymes that are involved in mitochondrial energy metabolism (Wikipedia). Cardiolipin biosynthesis occurs mainly in the mitochondria. All membrane-localized enzymes are coloured dark green in the image. First, dihydroxyacetone phosphate (or glycerone phosphate) from glycolysis is used by the chloroplastic enzyme glycerol-3-phosphate dehydrogenase [NAD(+)] to synthesize sn-glycerol 3-phosphate. Second, the mitochondrial enzyme glycerol-3-phosphate acyltransferase esterifies an acyl-group to the sn-1 position of sn-glycerol 3-phosphate to form 1-acyl-sn-glycerol 3-phosphate (lysophosphatidic acid or LPA). Third, the enzyme 1-acyl-sn-glycerol-3-phosphate acyltransferase converts LPA into phosphatidic acid (PA or 1,2-diacyl-sn-glycerol 3-phosphate) by esterifying an acyl-group to the sn-2 position of the glycerol backbone. PA is then transferred to the inner mitochondrial membrane to continue cardiolipin synthesis. Fourth, magnesium-dependent phosphatidate cytidylyltransferase catalyzes the conversion of PA into CDP-diacylglycerol. Fifth, CDP-diacylglycerol--glycerol-3-phosphate 3-phosphatidyltransferase synthesizes phosphatidylglycerophosphate (PGP). Sixth, phosphatidylglycerophosphatase and protein-tyrosine phosphatase dephosphorylates PGP to form phosphatidylglycerol (PG). Last, cardiolipin synthase catalyzes the synthesis of cardiolipin by transferring a phosphatidyl group from a second CDP-diacylglycerol to PG. It requires a divalent metal cation cofactor.

Reactions and transport:
1. NADH + Dihydroxyacetone phosphate + Hydrogen Ion => NAD + Glycerol 3-phosphate; catalyst: Glycerol-3-phosphate dehydrogenase [NAD(+)], chloroplastic (DHAPRD)
2. Palmityl-CoA + Glycerol 3-phosphate => Coenzyme A + LPA(16:0/0:0); catalyst: glycerol-3-phosphate acyltransferase 1 (GPAT1)
3. LPA(16:0/0:0) + cis-Vaccenoyl-CoA => Coenzyme A + PA(16:0/18:1(11Z)); catalyst: 1-acyl-sn-glycerol-3-phosphate acyltransferase 3 (LPAT3)
4. Transport: PA(16:0/18:1(11Z)) [Mitochondrial Outer Membrane] => PA(16:0/18:1(11Z)) [Mitochondrial Inner Membrane]
5. Cytidine triphosphate + PA(16:0/18:1(11Z)) => CDP-DG(16:0/18:1(11Z)) + Pyrophosphate; catalyst: Phosphatidate cytidylyltransferase 1 (CDS1); EC 2.7.7.41
6. CDP-DG(16:0/18:1(11Z)) + Glycerol 3-phosphate => Cytidine monophosphate + PGP(16:0/18:1(11Z)); catalyst: CDP-diacylglycerol--glycerol-3-phosphate 3-phosphatidyltransferase 1, chloroplastic (PGP1); EC 2.7.8.5
7. Water + PGP(16:0/18:1(11Z)) => PG(16:0/18:1(11Z)) + Phosphate; catalyst: Putative dual specificity protein phosphatase DSP8 (AT2G35680)
8. CDP-DG(18:2(9Z,12Z)/20:0) + PG(16:0/18:1(11Z)) => Cytidine monophosphate + CL(16:0/18:1(11Z)/18:2(9Z,12Z)/20:0); catalyst: Cardiolipin synthase (CMP-forming), mitochondrial (CLS)

Linked pathways:
Glycolysis via Dihydroxyacetone phosphate

Proteins:
Cardiolipin synthase (CMP-forming), mitochondrial (CLS, Q93YW7); Phosphatidate cytidylyltransferase 1 (CDS1, O04928); 1-acyl-sn-glycerol-3-phosphate acyltransferase 3 (LPAT3, Q9SYC8); Putative dual specificity protein phosphatase DSP8 (AT2G35680, Q9ZQP1); glycerol-3-phosphate acyltransferase 1 (GPAT1, Q9SHJ5); CDP-diacylglycerol--glycerol-3-phosphate 3-phosphatidyltransferase 1, chloroplastic (PGP1, O80952); Glycerol-3-phosphate dehydrogenase [NAD(+)] 1, chloroplastic (DHAPRD, Q9SCX9)

Metabolites:
CDP-DG(16:0/18:1(11Z)); CDP-DG(18:2(9Z,12Z)/20:0); CL(16:0/18:1(11Z)/18:2(9Z,12Z)/20:0); Coenzyme A; Cytidine monophosphate; Cytidine triphosphate; Dihydroxyacetone phosphate; Glycerol 3-phosphate; Hydrogen Ion; LPA(16:0/0:0); NAD; NADH; PA(16:0/18:1(11Z)); PG(16:0/18:1(11Z)); PGP(16:0/18:1(11Z)); Palmityl-CoA; Phosphate; Pyrophosphate; Water; cis-Vaccenoyl-CoA

References:
PMID 22409430, PMID 22303259, PMID 9628582, PMID 27862469, PMID 14593172, PMID 12897259, PMID 11130712, PMID 14993207, PMID 9085581, PMID 12068104, PMID 10617197